Others in Synechocystis sp. PCC 6803
Subsystem of synechocystis (wbryant/incognito), a genome-scale metabolic model of Synechocystis sp. PCC 6803. It holds 7 reactions and 2 genes.

1. L-glutamate 5-semialdehyde dehydratase (spontaneous)
   L-Glutamate 5-semialdehyde -> H+ + H2O + 1-Pyrroline-5-carboxylate  (cytosol)

2. beta-Aminopropion aldehyde_NAD+ oxidoreductase, EC 1.2.1.3
   NAD+ + H2O + beta-Aminopropion aldehyde -> 2 H+ + NADH + beta-Alanine  (cytosol)
   Genes: slr0091

3. Glycolaldehyde dehydrogenase, EC 1.2.1.47
   NAD+ + H2O + Glycolaldehyde -> 2 H+ + NADH + Glycolate  (cytosol)
   Genes: slr0091

4. ferredoxin_thioredoxin reductase, EC 1.18.-.-
   2 H+ + 2 Reduced ferredoxin + Oxidized thioredoxin -> 2 Oxidized ferredoxin + Reduced thioredoxin  (cytosol)
   Genes: sll0554

5. lacaldehyde reductase (S-propane-1,2-diol forming), EC 1.1.1.77
   H+ + NADH + L-Lactaldehyde <-> NAD+ + (S)-Propane-1,2-diol  (cytosol)
   Genes: slr0091

6. 2-Oxo-4-methyl-3-carboxypentanoate decarboxylation, EC 2.2.1.6
   H+ + 3-Carboxy-4-methyl-2-oxopentanoate -> CO2 + 4-Methyl-2-oxopentanoate  (cytosol)

7. cystathionine b-lyase, EC 4.4.1.18
   H2O + L-Cystathionine -> Pyruvate + L-Homocysteine + Ammonium  (cytosol)